One subsystem of Path2Models BMID000000141734, a genome-scale metabolic model of Odoribacter splanchnicus (strain ATCC 29572 / DSM 20712 / JCM 15291 / NCTC 10825 / 1651/6): 8 reactions and 12 genes.
The model assigns no subsystems; reactions are grouped by the KEGG pathway of their KEGG reaction, so a group may be only a fragment of its pathway. Arrows are two-way because the pipeline did not curate directions.

1. 5,10-Methylenetetrahydrofolate:glycine hydroxymethyltransferase, EC 2.1.2.1
   (6R)-5,10-methylenetetrahydrofolate + H2O + glycine <-> L-serine + (6S)-5,6,7,8-tetrahydrofolate  (intracellular)
   Genes: Odosp_1619 or Odosp_1791 or MetaCyc_GI68_1638_MONOMER

2. RXN-5341.c, EC 3.2.1.21
   H2O + linamarin <-> beta-D-glucose + 2-hydroxy-2-methylpropanenitrile  (intracellular)
   Genes: Odosp_2834 or MetaCyc_GI68_2887_MONOMER

3. RXN-9674.c, EC 3.2.1.21
   beta-D-glucose + (2R)-2-hydroxy-2-methylbutanenitrile <-> lotaustralin + H2O  (intracellular)
   Genes: Odosp_2834 or MetaCyc_GI68_2887_MONOMER

4. RXN-9588.c, EC 3.2.1.-, 3.2.1.21
   H2O + dhurrin <-> beta-D-glucose + (S)-4-hydroxymandelonitrile  (intracellular)
   Genes: Odosp_2834

5. amygdalin beta-glucosidase, EC 3.2.1.117, 3.2.1.21
   H2O + (R)-amygdalin <-> (R)-prunasin + D-glucopyranose  (intracellular)
   Genes: Odosp_2834

6. (R)-Prunasin beta-D-glucohydrolase, EC 3.2.1.118, 3.2.1.21
   H2O + (R)-prunasin <-> mandelonitrile + D-glucopyranose  (intracellular)
   Genes: Odosp_2834

7. L-aspartate:ammonia ligase (AMP-forming), EC 6.3.1.1, 6.3.5.4
   H(+) + diphosphate(3-) + AMP + L-asparagine zwitterion <-> NH4(+) + ATP + L-aspartate(1-)  (intracellular)
   Genes: Odosp_2167 or Odosp_0665 or Odosp_0954 or Odosp_2824 or MetaCyc_GI68_961_MONOMER or MetaCyc_GI68_2210_MONOMER

8. L-Asparagine amidohydrolase, EC 3.5.1.1, 3.5.1.38, 3.5.5.4
   NH4(+) + L-aspartate(1-) <-> L-asparagine zwitterion + H2O  (intracellular)
   Genes: Odosp_0665 or Odosp_2824 or Odosp_0954 or Odosp_2167 or MetaCyc_GI68_670_MONOMER

Subsystem: Cyanoamino acid metabolism